Tetracycline biosynthesis in Ralstonia pickettii (strain 12D)
Subsystem of Path2Models BMID000000141290, a genome-scale metabolic model of Ralstonia pickettii (strain 12D). It holds 1 reaction and 4 genes.
The model assigns no subsystems; reactions are grouped by the KEGG pathway of their KEGG reaction, so a group may be only a fragment of its pathway. Arrows are two-way because the pipeline did not curate directions.

1. Acetyl-CoA:carbon-dioxide ligase (ADP-forming), EC 6.4.1.2
   H(+) + malonyl-CoA(5-) + ADP + phosphate ⇌ acetyl-CoA(4-) + ATP + bicarbonate  (intracellular)
   Genes: Rpic12D_1104 or Rpic12D_1810 or Rpic12D_2621 or Rpic12D_2622

Genes: Rpic12D_1104, Rpic12D_1810, Rpic12D_2621, Rpic12D_2622